One subsystem of AGORA2 Enterococcus mundtii crl1656, a genome-scale metabolic model of Enterococcus mundtii crl1656, version 2.01: 3 reactions and 3 genes.

reaction | equation | compartment | EC | gene rule | PMID
Acetoacetyl Coenzyme A:Acetate Coa-Transferase | Acetoacetate + ATP + Coenzyme A -> Acetoacetyl-CoA + AMP + Diphosphate | cytosol | 6.2.1.16 | unknown gene and IOW_RS0110585 | -
2-Oxobutanoate formate lyase | 2-Oxobutanoate + Coenzyme A -> Formate + Propanoyl-CoA | cytosol | 2.3.1.54 | IOW_RS0112465 | -
Phosphate acetyltransferase | hydrogenphosphate + Propanoyl-CoA -> Coenzyme A + Propanoyl phosphate | cytosol | 2.3.1.8 | IOW_RS0106470 | -

Subsystem: Propanoate metabolism